Cysteine Metabolism in Escherichia coli str. K-12 substr. MG1655
Subsystem of ReBMPyr (HelgeMonsson/MasterThesis), a genome-scale metabolic model of Escherichia coli str. K-12 substr. MG1655. It holds 14 reactions and 27 genes.
The model file names no subsystems; reactions are grouped by the subsystem or pathway that their identifiers have in BiGG, VMH, KEGG or MetaCyc, so a group may be only a fragment of its pathway.

- Cys Gly + H2O → L-Cysteine + Glycine in the cytosol. Alanyl aminopeptidase (cys-gly) (EC 3.4.11.1, 3.4.11.2, 3.4.11.23), encoded by pepN or pepA or pepB or pepD.
- L-Cysteine + H2O → Hydrogen sulfide + Ammonium + Pyruvate in the cytosol. Cysteine Desulfhydrase (EC 4.4.1.1, 4.4.1.28, 4.4.1.8), encoded by metC or tnaA.
- O-Acetyl-L-serine + Hydrogen sulfide → Acetate + L-Cysteine + H+ in the cytosol. Cysteine synthase (EC 2.5.1.47, 2.5.1.65), encoded by cysM or cysK.
- 2-Oxoglutarate + L-Cysteine → L-Glutamate + Mercaptopyruvate in the cytosol. Cysteine transaminase (EC 2.6.1.1, 2.6.1.3), encoded by aspC.
- Hydrogen cyanide + Mercaptopyruvate → H+ + Pyruvate + Thiocyanate in the cytosol. 3-mercaptopyruvate sulfurtransferase (EC 2.8.1.2), encoded by sseA.
- D-Cysteine + H2O → Hydrogen sulfide + Ammonium + Pyruvate in the cytosol. D-cysteine desulfhydrase (EC 4.4.1.15), encoded by dcyD.
- 3-Sulfino-L-alanine + 2 H+ → L-Alanine + Sulfur dioxide in the cytosol. L-cysteine sulfinic acid desulfurase (EC 4.1.1.12, 4.4.1.1), encoded by csdA or sufS.
- ATP + GTP + H2O + Sulfate → Adenosine 5'-phosphosulfate + GDP + Phosphate + Diphosphate in the cytosol. Sulfate adenyltransferase (EC 2.7.7.4), encoded by cysD and cysN.
- Adenosine 5'-phosphosulfate + ATP → ADP + H+ + 3'-Phosphoadenylyl sulfate in the cytosol. Adenylyl-sulfate kinase (EC 2.7.1.25), encoded by cysC.
- 3'-Phosphoadenylyl sulfate + Reduced thioredoxin → 2 H+ + Adenosine 3',5'-bisphosphate + Sulfite + Oxidized thioredoxin in the cytosol. Phosphoadenylyl-sulfate reductase (thioredoxin) (EC 1.8.4.8), encoded by (trxC and cysH) or (trxA and cysH).
- H2O + Adenosine 3',5'-bisphosphate → AMP + Phosphate in the cytosol. 3',5'-bisphosphate nucleotidase (EC 3.1.3.7, 3.1.3.97), encoded by cysQ.
- 5 H+ + 3 NADPH + Sulfite → 3 H2O + Hydrogen sulfide + 3 NADP+ in the cytosol. Sulfite reductase (NADPH2) (EC 1.8.1.2), encoded by cysJ and cysI.
- Glutaredoxin (reduced) + 3'-Phosphoadenylyl sulfate → Glutaredoxin (oxidized) + 2 H+ + Adenosine 3',5'-bisphosphate + Sulfite in the cytosol. Phosphoadenylyl-sulfate reductase (glutaredoxin) (EC 1.8.4.8), encoded by (grxC and cysH) or (grxA and cysH) or (grxB and cysH) or (grxD and cysH).
- Acetyl-CoA + L-Serine ⇌ O-Acetyl-L-serine + CoA in the cytosol. Serine O-acetyltransferase (EC 2.3.1.30), encoded by cysE.